Neisseria gonorrhoeae FA 1090 SEED model (ModelSEED/ProjectNotebooks): NAD and NADP cofactor biosynthesis global
Organism: Neisseria gonorrhoeae FA 1090
8 reactions and 8 genes.

1. L-aspartate oxidase, EC 1.4.3.16
   O2 + L-Aspartate -> H2O2 + H+ + Iminoaspartate  (cytosol)
   Genes: peg.1646

2. quinolinate synthase, EC 2.5.1.72
   Glycerone-phosphate + Iminoaspartate -> 2 H2O + Phosphate + H+ + Quinolinate  (cytosol)
   Genes: peg.1645

3. Nicotinate-nucleotide:pyrophosphate phosphoribosyltransferase, EC 2.4.2.19
   2 H+ + PRPP + Quinolinate -> CO2 + PPi + Nicotinate ribonucleotide  (cytosol)
   Genes: peg.1643

4. Nicotinate D-ribonucleotide:pyrophosphate phosphoribosyltransferase, EC 2.4.2.11
   PPi + Nicotinate ribonucleotide <-> H+ + PRPP + Niacin  (cytosol)
   Genes: peg.472

5. ATP:nicotinamide-nucleotide adenylyltransferase, EC 2.7.7.1
   ATP + Nicotinate ribonucleotide <-> PPi + Deamido-NAD  (cytosol)
   Genes: peg.1328

6. Deamino-NAD+:ammonia ligase (AMP-forming), EC 6.3.1.5
   ATP + NH3 + Deamido-NAD -> NAD + PPi + AMP  (cytosol)
   Genes: peg.554

7. ATP:NAD+ 2'-phosphotransferase, EC 2.7.1.23
   ATP + NAD <-> NADP + ADP  (cytosol)
   Genes: peg.735

8. Nicotinamide amidohydrolase, EC 3.5.1.19
   H2O + Nicotinamide -> NH3 + Niacin  (cytosol)
   Genes: peg.1749